Pathway: Lipoic acid metabolism - Leptospira interrogans serovar Lai IPAV
KEGG pathway lie00785
Organism: Leptospira interrogans serovar Lai IPAV (Prokaryotes > Bacteria > Spirochaetota > Leptospira)
The steps and any description are KEGG's general ones. This genome's genes are matched to them by orthology.
Class: Metabolism > Metabolism of cofactors and vitamins

Pyruvate oxidation, pyruvate => acetyl-CoA (module M00307, complete in this genome)
Step 1: Pyruvate + Thiamin diphosphate => 2-(alpha-Hydroxyethyl)thiamine diphosphate. Pyruvate + Thiamin diphosphate <=> 2-(alpha-Hydroxyethyl)thiamine diphosphate + CO2 (R00014, EC 1.2.4.1). Catalysed by pyruvate dehydrogenase E1 component subunit alpha: acoA (LIF_A1625); pyruvate dehydrogenase E1 component subunit beta: acoB (LIF_A1624).
Step 2: 2-(alpha-Hydroxyethyl)thiamine diphosphate + Enzyme N6-(lipoyl)lysine <=> [Dihydrolipoyllysine-residue acetyltransferase] S-acetyldihydrolipoyllysine + Thiamin diphosphate (R03270, EC 1.2.4.1). Catalysed by pyruvate dehydrogenase E1 component subunit alpha: acoA; pyruvate dehydrogenase E1 component subunit beta: acoB.
Step 3: [Dihydrolipoyllysine-residue acetyltransferase] S-acetyldihydrolipoyllysine => Acetyl-CoA + Enzyme N6-(dihydrolipoyl)lysine. Acetyl-CoA + Enzyme N6-(dihydrolipoyl)lysine <=> CoA + [Dihydrolipoyllysine-residue acetyltransferase] S-acetyldihydrolipoyllysine (R02569, EC 2.3.1.12). Catalysed by pyruvate dehydrogenase E2 component (dihydrolipoyllysine-residue acetyltransferase): aceF (LIF_A1623).
- Alternative to steps 1-3: Pyruvate => Acetyl-CoA. Pyruvate + CoA + NAD+ <=> Acetyl-CoA + CO2 + NADH + H+ (R00209, EC 1.2.1.104). Catalysed by pyruvate dehydrogenase E1 component subunit alpha: acoA; pyruvate dehydrogenase E1 component subunit beta: acoB; dihydrolipoyl dehydrogenase: lpd (LIF_A0992), lpd (LIF_A2351); pyruvate dehydrogenase E2 component (dihydrolipoyllysine-residue acetyltransferase): aceF.
Step 4: Enzyme N6-(dihydrolipoyl)lysine <=> Enzyme N6-(lipoyl)lysine. Enzyme N6-(dihydrolipoyl)lysine + NAD+ <=> Enzyme N6-(lipoyl)lysine + NADH + H+ (R07618, EC 1.8.1.4). Catalysed by dihydrolipoyl dehydrogenase: lpd.

Lipoic acid biosynthesis, plants and bacteria, octanoyl-ACP => dihydrolipoyl-E2/H (module M00881, complete in this genome)
Step 1: Octanoyl-[acp] => [Lipoyl-carrier protein E2]-N6-octanoyl-L-lysine. Octanoyl-[acp] + Lipoyl-carrier protein E2 <=> [Lipoyl-carrier protein E2]-N6-octanoyl-L-lysine + Acyl-carrier protein (R12427, EC 2.3.1.181). Catalysed by lipoyl(octanoyl) transferase: lipB (LIF_A1400).
Step 2: [Lipoyl-carrier protein E2]-N6-octanoyl-L-lysine => Enzyme N6-(dihydrolipoyl)lysine. [Lipoyl-carrier protein E2]-N6-octanoyl-L-lysine + [Fe-S] cluster scaffold protein carrying a [4Fe-4S]2+ cluster + 2 S-Adenosyl-L-methionine + 2 Reduced [2Fe-2S] ferredoxin + 8 H+ <=> Enzyme N6-(dihydrolipoyl)lysine + [Fe-S] cluster scaffold protein + 2 Hydrogen sulfide + 4 Fe2+ + 2 L-Methionine + 2 5'-Deoxyadenosine + 2 Oxidized [2Fe-2S] ferredoxin (R12423, EC 2.8.1.8). Catalysed by lipoyl synthase: lipA (LIF_A1870).
Step 3: From the substrate of step 1: Octanoyl-[acp] => [Glycine cleavage system H]-N6-octanoyl-L-lysine. Octanoyl-[acp] + Glycine cleavage system H <=> [Glycine cleavage system H]-N6-octanoyl-L-lysine + Acyl-carrier protein (R12428, EC 2.3.1.181). Catalysed by lipoyl(octanoyl) transferase: lipB.
Step 4: [Glycine cleavage system H]-N6-octanoyl-L-lysine => Dihydrolipoylprotein. [Glycine cleavage system H]-N6-octanoyl-L-lysine + [Fe-S] cluster scaffold protein carrying a [4Fe-4S]2+ cluster + 2 S-Adenosyl-L-methionine + 2 Reduced [2Fe-2S] ferredoxin + 8 H+ <=> Dihydrolipoylprotein + [Fe-S] cluster scaffold protein + 2 Hydrogen sulfide + 4 Fe2+ + 2 L-Methionine + 2 5'-Deoxyadenosine + 2 Oxidized [2Fe-2S] ferredoxin (R12424, EC 2.8.1.8). Catalysed by lipoyl synthase: lipA.

Glycine cleavage system (module M00621, complete in this genome)
Step 1: Glycine + Lipoylprotein <=> [Protein]-S8-aminomethyldihydrolipoyllysine + CO2 (R03425, EC 1.4.4.2). Catalysed by glycine cleavage system P protein (glycine dehydrogenase): gcvP (LIF_A0303).
Step 2: [Protein]-S8-aminomethyldihydrolipoyllysine + Tetrahydrofolate <=> Dihydrolipoylprotein + 5,10-Methylenetetrahydrofolate + Ammonia (R04125, EC 2.1.2.10). Catalysed by glycine cleavage system T protein (aminomethyltransferase): gcvT (LIF_A0305).
Step 3: Dihydrolipoylprotein <=> Lipoylprotein. Dihydrolipoylprotein + NAD+ <=> Lipoylprotein + NADH + H+ (R03815, EC 1.8.1.4). Catalysed by dihydrolipoyl dehydrogenase: lpd.
Step 4: From the substrate of step 2: Glycine + Tetrahydrofolate => Ammonia + 5,10-Methylenetetrahydrofolate. Glycine + Tetrahydrofolate + NAD+ <=> 5,10-Methylenetetrahydrofolate + Ammonia + CO2 + NADH + H+ (R01221, EC 1.4.1.27). Catalysed by glycine cleavage system P protein (glycine dehydrogenase): gcvP; dihydrolipoyl dehydrogenase: lpd; glycine cleavage system T protein (aminomethyltransferase): gcvT; glycine cleavage system H protein: gcvH (LIF_A0304).

Further reactions
- 2-Oxoglutarate + Thiamin diphosphate => 3-Carboxy-1-hydroxypropyl-ThPP. 2-Oxoglutarate + Thiamin diphosphate <=> 3-Carboxy-1-hydroxypropyl-ThPP + CO2 (R00621, EC 1.2.4.2). Catalysed by 2-oxoglutarate dehydrogenase E1 component: sucA (LIF_A0993).
- 3-Carboxy-1-hydroxypropyl-ThPP + Enzyme N6-(lipoyl)lysine <=> [Dihydrolipoyllysine-residue succinyltransferase] S-succinyldihydrolipoyllysine + Thiamin diphosphate (R03316, EC 1.2.4.2). Catalysed by 2-oxoglutarate dehydrogenase E1 component: sucA.
- [Dihydrolipoyllysine-residue succinyltransferase] S-glutaryldihydrolipoyllysine => Enzyme N6-(dihydrolipoyl)lysine + Glutaryl-CoA. Glutaryl-CoA + Enzyme N6-(dihydrolipoyl)lysine <=> CoA + [Dihydrolipoyllysine-residue succinyltransferase] S-glutaryldihydrolipoyllysine (R02571, EC 2.3.1.61). Catalysed by 2-oxoglutarate dehydrogenase E2 component (dihydrolipoamide succinyltransferase): aceF (LIF_A0991).
- [Dihydrolipoyllysine-residue succinyltransferase] S-succinyldihydrolipoyllysine => Succinyl-CoA + Enzyme N6-(dihydrolipoyl)lysine. Succinyl-CoA + Enzyme N6-(dihydrolipoyl)lysine <=> CoA + [Dihydrolipoyllysine-residue succinyltransferase] S-succinyldihydrolipoyllysine (R02570, EC 2.3.1.61). Catalysed by 2-oxoglutarate dehydrogenase E2 component (dihydrolipoamide succinyltransferase): aceF.
- (R)-Lipoate => Lipoyl-AMP. ATP + (R)-Lipoate <=> Diphosphate + Lipoyl-AMP (R07770, EC 6.3.1.20). Catalysed by lipoate---protein ligase: lplA (LIF_A1128).
- Octanoic acid => [Lipoyl-carrier protein E2]-N6-octanoyl-L-lysine. ATP + Octanoic acid + Lipoyl-carrier protein E2 <=> [Lipoyl-carrier protein E2]-N6-octanoyl-L-lysine + AMP + Diphosphate (R12429, EC 6.3.1.20). Catalysed by lipoate---protein ligase: lplA.
- (R)-Lipoate => Lipoylprotein. ATP + (R)-Lipoate + Glycine cleavage system H <=> Lipoylprotein + AMP + Diphosphate (R12433, EC 6.3.1.20). Catalysed by lipoate---protein ligase: lplA.
- Dihydrolipoate => Dihydrolipoyl-AMP. ATP + Dihydrolipoate <=> Dihydrolipoyl-AMP + Diphosphate (R12434). Catalysed by lipoate---protein ligase: lplA.
- (R)-Lipoate => Enzyme N6-(lipoyl)lysine. ATP + (R)-Lipoate + Lipoyl-carrier protein E2 <=> Enzyme N6-(lipoyl)lysine + AMP + Diphosphate (R12449, EC 6.3.1.20). Catalysed by lipoate---protein ligase: lplA.

Modules complete in this genome
- Glycine cleavage system (M00621)
- Pyruvate oxidation, pyruvate => acetyl-CoA (M00307)
- Lipoic acid biosynthesis, plants and bacteria, octanoyl-ACP => dihydrolipoyl-E2/H (M00881)
